Pyrimidine catabolism in Homo sapiens
Subsystem of biomass (sysbiolux/ISB705MetabolicNetworkModeling), a genome-scale metabolic model of Homo sapiens. It holds 9 reactions and 16 genes.

1. "Dihydropyrimidinase (5, 6-Dihydrouracil)" (DHPM1), EC 3.5.2.2
   H2O + Dihydrouracil -> Hydrogen Ion + Ureidopropionic acid  (cytosol)
   Genes: DPYS or DPYSL3 or DPYSL2

2. B-Ureidopropionase (UPPN), EC 3.5.1.6
   2 Hydrogen Ion + H2O + Ureidopropionic acid -> CO2 + Ammonia + beta-Alanine  (cytosol)
   Genes: UPB1

3. Dihydrouracil Dehydrogenase (NADP) (DURAD), EC 1.3.1.2
   NADP + Dihydrouracil <-> Hydrogen Ion + NADPH + Uracil  (cytosol)
   Genes: DPYD

4. Cytosine Deaminase (CSND), EC 3.5.4.1
   Hydrogen Ion + H2O + Cytosine -> Ammonia + Uracil  (cytosol)

5. Pyrimidine-Nucleoside Phosphorylase (Uracil) (PYNP2r), EC 2.4.2.2, 2.4.2.3
   Phosphate + Uridine <-> Uracil + Ribose 1-phosphate  (cytosol)
   Genes: UPP1 or UPP2 or UPP1

6. DCMP Deaminase (DCMPDA), EC 3.5.4.12
   Hydrogen Ion + H2O + dCMP <-> Ammonia + dUMP  (cytosol)
   Genes: DCTD

7. Thymidine Phosphorylase (TMDPP), EC 2.4.2.2, 2.4.2.4
   Phosphate + Thymidine <-> Thymine + Deoxyribose 1-phosphate  (cytosol)
   Genes: TYMP

8. ATP:Deoxycitidine 5-Phosphotransferase (r0377), EC 2.7.1.74
   ATP + Deoxycytidine -> Hydrogen Ion + ADP + dCMP  (cytosol)
   Genes: DCK

9. 5'-Nucleotidase (dCMP) (NTD3), EC 3.1.3.5, 3.1.3.89
   H2O + dCMP -> Phosphate + Deoxycytidine  (cytosol)
   Genes: NT5C1B or NT5C or NT5C1B or GUCA1A or NT5C1A or NT5C3A or NT5E